Metabolic pathways - Campylobacter sputorum (part 2 of 5)
KEGG pathway cspf01100
Organism: Campylobacter sputorum (Prokaryotes > Bacteria > Campylobacterota > Campylobacter)
Derived from the reference map by orthology, which does not show that the pathway is active here.

## Menaquinone biosynthesis, modified futalosine pathway (module M00931, complete in this genome)
(4) Dehypoxanthine futalosine <=> Cyclic dehypoxanthine futalosine. Dehypoxanthine futalosine + S-Adenosyl-L-methionine <=> Cyclic dehypoxanthine futalosine + 5'-Deoxyadenosine + L-Methionine (R08588, EC 1.21.98.1). Catalysed by cyclic dehypoxanthinyl futalosine synthase: mqnC (CSF_0533).
(5) Cyclic dehypoxanthine futalosine <=> 1,4-Dihydroxy-6-naphthoate. Cyclic dehypoxanthine futalosine <=> 1,4-Dihydroxy-6-naphthoate + Glycerone (R08589, EC 4.1.99.29). Catalysed by 5,8-dihydroxy-2-naphthoate synthase: mqnD (CSF_1568).

## Adenine ribonucleotide biosynthesis, IMP => ADP,ATP (module M00049, complete in this genome)
(1) IMP <=> N6-(1,2-Dicarboxyethyl)-AMP. GTP + IMP + L-Aspartate <=> GDP + Orthophosphate + N6-(1,2-Dicarboxyethyl)-AMP (R01135, EC 6.3.4.4). Catalysed by adenylosuccinate synthase: purA (CSF_0132).
(2) N6-(1,2-Dicarboxyethyl)-AMP <=> AMP. N6-(1,2-Dicarboxyethyl)-AMP <=> Fumarate + AMP (R01083, EC 4.3.2.2). Catalysed by adenylosuccinate lyase: purB (CSF_1660).
(3) AMP <=> ADP. ATP + AMP <=> 2 ADP (R00127, EC 2.7.4.3). Catalysed by adenylate kinase: adk (CSF_1429).
(4) ADP <=> ATP. ATP + NDP <=> ADP + Nucleoside triphosphate (R00331, EC 2.7.4.6). Catalysed by nucleoside-diphosphate kinase: ndk.

## CMP-KDO biosynthesis, ribulose-5P => CMP-KDO (module M00063, complete in this genome)
(1) D-Ribulose 5-phosphate <=> D-Arabinose 5-phosphate. D-Arabinose 5-phosphate <=> D-Ribulose 5-phosphate (R01530, EC 5.3.1.13). Catalysed by arabinose-5-phosphate isomerase: kpsF (CSF_0097).
(2) D-Arabinose 5-phosphate <=> 3-Deoxy-D-manno-octulosonate 8-phosphate. 3-Deoxy-D-manno-octulosonate 8-phosphate + Orthophosphate <=> Phosphoenolpyruvate + D-Arabinose 5-phosphate + H2O (R03254, EC 2.5.1.55). Catalysed by 2-dehydro-3-deoxyphosphooctonate aldolase (KDO 8-P synthase): kdsA (CSF_0073).
(3) 3-Deoxy-D-manno-octulosonate 8-phosphate <=> 3-Deoxy-D-manno-octulosonate. 3-Deoxy-D-manno-octulosonate 8-phosphate + H2O <=> 3-Deoxy-D-manno-octulosonate + Orthophosphate (R03350, EC 3.1.3.45). Catalysed by 3-deoxy-D-manno-octulosonate 8-phosphate phosphatase (KDO 8-P phosphatase): kdsC (CSF_1558).
(4) 3-Deoxy-D-manno-octulosonate <=> CMP-3-deoxy-D-manno-octulosonate. CTP + 3-Deoxy-D-manno-octulosonate <=> Diphosphate + CMP-3-deoxy-D-manno-octulosonate (R03351, EC 2.7.7.38). Catalysed by 3-deoxy-manno-octulosonate cytidylyltransferase (CMP-KDO synthetase): kdsB (CSF_0829).

## Leucine biosynthesis, 2-oxoisovalerate => 2-oxoisocaproate (module M00432, complete in this genome)
(1) 3-Methyl-2-oxobutanoic acid + Acetyl-CoA <=> alpha-Isopropylmalate. alpha-Isopropylmalate + CoA <=> Acetyl-CoA + 3-Methyl-2-oxobutanoic acid + H2O (R01213, EC 2.3.3.13). Catalysed by 2-isopropylmalate synthase: leuA (CSF_1359).
(2) alpha-Isopropylmalate => (2R,3S)-3-Isopropylmalate. alpha-Isopropylmalate <=> 2-Isopropylmaleate + H2O (R03968, EC 4.2.1.33). Catalysed by 3-isopropylmalate/(R)-2-methylmalate dehydratase large subunit: leuC (CSF_1492); 3-isopropylmalate/(R)-2-methylmalate dehydratase small subunit: leuD (CSF_1394). Then: (2R,3S)-3-Isopropylmalate <=> 2-Isopropylmaleate + H2O (R04001, EC 4.2.1.33). Catalysed by 3-isopropylmalate/(R)-2-methylmalate dehydratase large subunit: leuC; 3-isopropylmalate/(R)-2-methylmalate dehydratase small subunit: leuD.
(3) (2R,3S)-3-Isopropylmalate <=> 4-Methyl-2-oxopentanoate. (2R,3S)-3-Isopropylmalate + NAD+ <=> (2S)-2-Isopropyl-3-oxosuccinate + NADH + H+ (R04426, EC 1.1.1.85). Catalysed by 3-isopropylmalate dehydrogenase: leuB (CSF_1395). Then: 4-Methyl-2-oxopentanoate + CO2 <=> (2S)-2-Isopropyl-3-oxosuccinate (R01652). Non-enzymatic.

## Fatty acid biosynthesis, initiation (module M00082, complete in this genome)
(1) Acetyl-CoA <=> Malonyl-CoA. ATP + Acetyl-CoA + HCO3- <=> ADP + Orthophosphate + Malonyl-CoA (R00742, EC 6.4.1.2). Catalysed by acetyl-CoA carboxylase, biotin carboxylase subunit: accC (CSF_1301); acetyl-CoA carboxylase carboxyl transferase subunit alpha: accA (CSF_1351); acetyl-CoA carboxylase carboxyl transferase subunit beta: accD (CSF_0017); acetyl-CoA carboxylase biotin carboxyl carrier protein: accB (CSF_1302).
(2) Malonyl-CoA <=> Malonyl-[acyl-carrier protein]. Malonyl-CoA + Acyl-carrier protein <=> CoA + Malonyl-[acyl-carrier protein] (R01626, EC 2.3.1.39). Catalysed by [acyl-carrier-protein] S-malonyltransferase: fabD (CSF_1510).
(3) From the substrate of step 1: Acetyl-CoA <=> Acetyl-[acyl-carrier protein]. Reaction R01624. No gene is listed for this step.
(4) Acetyl-[acyl-carrier protein] + Malonyl-[acyl-carrier protein] <=> Acetoacetyl-[acp]. Acetyl-[acyl-carrier protein] + Malonyl-[acyl-carrier protein] <=> Acetoacetyl-[acp] + CO2 + Acyl-carrier protein (R04355, EC 2.3.1.179). Catalysed by 3-oxoacyl-[acyl-carrier-protein] synthase II: fabF (CSF_1352).
  Alternative to steps 3-4: Acetyl-CoA + Malonyl-[acyl-carrier protein] <=> Acetoacetyl-[acp]. Acetyl-CoA + Malonyl-[acyl-carrier protein] <=> Acetoacetyl-[acp] + CoA + CO2 (R10707, EC 2.3.1.180). Catalysed by 3-oxoacyl-[acyl-carrier-protein] synthase III: fabH (CSF_1544).

## Serine biosynthesis, glycerate-3P => serine (module M00020, complete in this genome)
(1) 3-Phospho-D-glycerate <=> 3-Phosphonooxypyruvate. 3-Phospho-D-glycerate + NAD+ <=> 3-Phosphonooxypyruvate + NADH + H+ (R01513, EC 1.1.1.95). Catalysed by D-3-phosphoglycerate dehydrogenase / 2-oxoglutarate reductase: serA (CSF_0333).
(2) 3-Phosphonooxypyruvate <=> O-Phospho-L-serine. O-Phospho-L-serine + 2-Oxoglutarate <=> 3-Phosphonooxypyruvate + L-Glutamate (R04173, EC 2.6.1.52). Catalysed by phosphoserine aminotransferase: serC (CSF_1458).
(3) O-Phospho-L-serine <=> L-Serine. O-Phospho-L-serine + H2O <=> L-Serine + Orthophosphate (R00582, EC 3.1.3.3). Catalysed by phosphoserine phosphatase: serB (CSF_1475).

## Proline biosynthesis, glutamate => proline (module M00015, complete in this genome)
(1) L-Glutamate <=> L-Glutamyl 5-phosphate. ATP + L-Glutamate <=> ADP + L-Glutamyl 5-phosphate (R00239, EC 2.7.2.11). Catalysed by glutamate 5-kinase: proB (CSF_0102).
(2) L-Glutamyl 5-phosphate <=> L-Glutamate 5-semialdehyde. L-Glutamate 5-semialdehyde + Orthophosphate + NADP+ <=> L-Glutamyl 5-phosphate + NADPH + H+ (R03313, EC 1.2.1.41). Catalysed by glutamate-5-semialdehyde dehydrogenase: proA (CSF_1049).
(3) L-Glutamate 5-semialdehyde <=> (S)-1-Pyrroline-5-carboxylate. L-Glutamate 5-semialdehyde <=> (S)-1-Pyrroline-5-carboxylate + H2O (R03314). Non-enzymatic.
(4) (S)-1-Pyrroline-5-carboxylate <=> L-Proline. L-Proline + NADP+ <=> (S)-1-Pyrroline-5-carboxylate + NADPH + H+ (R01251, EC 1.5.1.2). Catalysed by pyrroline-5-carboxylate reductase: proC (CSF_1140).

## Dissimilatory nitrate reduction, nitrate => ammonia (module M00530, complete in this genome)
(1) Nitrate <=> Nitrite. Nitrite + Acceptor + H2O <=> Nitrate + Reduced acceptor (R00798, EC 1.7.99.-). Catalysed by nitrate reductase (cytochrome): napA (CSF_0514); nitrate reductase (cytochrome), electron transfer subunit: napB (CSF_0517). Alternatively: 2 Ferrocytochrome + Nitrate <=> 2 Ferricytochrome + Nitrite + H2O (R03071, EC 1.9.6.1). Catalysed by nitrate reductase (cytochrome): napA.
(2) Nitrite <=> Ammonia. Ammonia + 2 H2O + 6 Ferricytochrome c <=> Nitrite + 6 Ferrocytochrome c + 6 H+ (R05712, EC 1.7.2.2). Catalysed by nitrite reductase (cytochrome c-552): nrfA (CSF_1600); cytochrome c nitrite reductase small subunit: nrfH (CSF_1599).

## Phosphatidylethanolamine (PE) biosynthesis, PA => PS => PE (module M00093, complete in this genome)
(1) Phosphatidate <=> CDP-diacylglycerol. CTP + Phosphatidate <=> Diphosphate + CDP-diacylglycerol (R01799, EC 2.7.7.41). Catalysed by phosphatidate cytidylyltransferase: cdsA (CSF_1489).
(2) CDP-diacylglycerol <=> Phosphatidylserine. CDP-diacylglycerol + L-Serine <=> CMP + Phosphatidylserine (R01800, EC 2.7.8.8). Catalysed by CDP-diacylglycerol---serine O-phosphatidyltransferase: pssA (CSF_1360).
(3) Phosphatidylserine <=> Phosphatidylethanolamine. Phosphatidylserine <=> Phosphatidylethanolamine + CO2 (R02055, EC 4.1.1.65). Catalysed by phosphatidylserine decarboxylase: psd (CSF_1198).

## Arginine biosynthesis, ornithine => arginine (module M00844, complete in this genome)
(1) Carbamoyl phosphate + L-Ornithine <=> L-Citrulline. Carbamoyl phosphate + L-Ornithine <=> Orthophosphate + L-Citrulline (R01398, EC 2.1.3.3). Catalysed by ornithine carbamoyltransferase: argF (CSF_1314).
(2) L-Citrulline + L-Aspartate <=> N-(L-Arginino)succinate. ATP + L-Citrulline + L-Aspartate <=> AMP + Diphosphate + N-(L-Arginino)succinate (R01954, EC 6.3.4.5). Catalysed by argininosuccinate synthase: argG (CSF_0960).
(3) N-(L-Arginino)succinate <=> L-Arginine + Fumarate. N-(L-Arginino)succinate <=> Fumarate + L-Arginine (R01086, EC 4.3.2.1). Catalysed by argininosuccinate lyase: argH (CSF_0225).

## UDP-BacNAc4NAc biosynthesis, UDP-GlcNAc => UDP-BacNAc4NAc (module M01010, complete in this genome)
(1) UDP-N-acetyl-alpha-D-glucosamine <=> UDP-2-acetamido-4-dehydro-2,6-dideoxyglucose. UDP-N-acetyl-alpha-D-glucosamine <=> UDP-2-acetamido-4-dehydro-2,6-dideoxyglucose + H2O (R10266, EC 4.2.1.135). Catalysed by UDP-N-acetylglucosamine 4,6-dehydratase: pglF (CSF_1366).
(2) UDP-2-acetamido-4-dehydro-2,6-dideoxyglucose <=> UDP-2-acetamido-4-amino-2,4,6-trideoxy-alpha-D-glucose. UDP-2-acetamido-4-amino-2,4,6-trideoxy-alpha-D-glucose + 2-Oxoglutarate <=> UDP-2-acetamido-4-dehydro-2,6-dideoxyglucose + L-Glutamate (R04529, EC 2.6.1.34). Catalysed by UDP-N-acetylbacillosamine transaminase: pglE (CSF_1367).
(3) UDP-2-acetamido-4-amino-2,4,6-trideoxy-alpha-D-glucose <=> UDP-N,N'-diacetylbacillosamine. UDP-2-acetamido-4-amino-2,4,6-trideoxy-alpha-D-glucose + Acetyl-CoA <=> UDP-N,N'-diacetylbacillosamine + CoA (R10099, EC 2.3.1.203). Catalysed by UDP-N-acetylbacillosamine N-acetyltransferase: pglD (CSF_0890).

## Cysteine biosynthesis, serine => cysteine (module M00021, complete in this genome)
(1) L-Serine <=> O-Acetyl-L-serine. L-Serine + Acetyl-CoA <=> O-Acetyl-L-serine + CoA (R00586, EC 2.3.1.30). Catalysed by serine O-acetyltransferase: cysE (CSF_1137).
(2) O-Acetyl-L-serine + Hydrogen sulfide <=> L-Cysteine. O-Acetyl-L-serine + Hydrogen sulfide <=> L-Cysteine + Acetate (R00897, EC 2.5.1.47). Catalysed by cysteine synthase: cysK (CSF_0594).

## Phosphate acetyltransferase-acetate kinase pathway, acetyl-CoA => acetate (module M00579, complete in this genome)
(1) Acetyl-CoA <=> Acetyl phosphate. Acetyl-CoA + Orthophosphate <=> CoA + Acetyl phosphate (R00230, EC 2.3.1.8). Catalysed by phosphate acetyltransferase: pta (CSF_1205).
(2) Acetyl phosphate <=> Acetate. ATP + Acetate <=> ADP + Acetyl phosphate (R00315, EC 2.7.2.1). Catalysed by acetate kinase: ackA (CSF_1206).

## Proline degradation, proline => glutamate (module M00970, complete in this genome)
(1) L-Proline <=> (S)-1-Pyrroline-5-carboxylate. L-Proline + Quinone <=> (S)-1-Pyrroline-5-carboxylate + Hydroquinone (R01253, EC 1.5.5.2). Catalysed by RHH-type transcriptional regulator, proline utilization regulon repressor / proline dehydrogenase / delta 1-pyrroline-5-carboxylate dehydrogenase: putA (CSF_0576).
(2) (S)-1-Pyrroline-5-carboxylate <=> L-Glutamate 5-semialdehyde. L-Glutamate 5-semialdehyde <=> (S)-1-Pyrroline-5-carboxylate + H2O (R03314). Non-enzymatic.
(3) L-Glutamate 5-semialdehyde <=> L-Glutamate. L-Glutamate 5-semialdehyde + NADP+ + H2O <=> L-Glutamate + NADPH + H+ (R13148, EC 1.2.1.88). Catalysed by RHH-type transcriptional regulator, proline utilization regulon repressor / proline dehydrogenase / delta 1-pyrroline-5-carboxylate dehydrogenase: putA.

## Citrate cycle (TCA cycle, Krebs cycle) (module M00009, partly present)
(1) Acetyl-CoA + Oxaloacetate <=> Citrate. Reaction R00351 (gltA), as in step 1 of module M00010.
(2) Citrate <=> Isocitrate. Reaction R01325 (acnB), as in step 2 of module M00010. Then: Reaction R01900 (acnB), as in step 2 of module M00010. Alternatively: Reaction R01324 (acnB), as in step 2 of module M00010.
(3) Isocitrate <=> 2-Oxoglutarate. Reaction R01899 (icd), as in step 3 of module M00010. Then: Reaction R00268 (icd), as in step 3 of module M00010. Alternatively: Reaction R00267 (icd), as in step 3 of module M00010.
(4) 2-Oxoglutarate + Enzyme N6-(lipoyl)lysine => [Dihydrolipoyllysine-residue succinyltransferase] S-succinyldihydrolipoyllysine. Reaction R00621 then R03316 or R01700. No gene is listed for this step.
(5) [Dihydrolipoyllysine-residue succinyltransferase] S-succinyldihydrolipoyllysine => Succinyl-CoA + Enzyme N6-(dihydrolipoyl)lysine. Reaction R02570. No gene is listed for this step.
(6) Enzyme N6-(dihydrolipoyl)lysine <=> Enzyme N6-(lipoyl)lysine. Reaction R07618. No gene is listed for this step.
  Alternative to steps 4-5: 2-Oxoglutarate <=> Succinyl-CoA. 2 Reduced ferredoxin + Succinyl-CoA + CO2 + 2 H+ <=> 2 Oxidized ferredoxin + 2-Oxoglutarate + CoA (R01197, EC 1.2.7.11, 1.2.7.3). Catalysed by 2-oxoglutarate/2-oxoacid ferredoxin oxidoreductase subunit alpha: oorA (CSF_1117); 2-oxoglutarate/2-oxoacid ferredoxin oxidoreductase subunit beta: oorB (CSF_1116); 2-oxoglutarate ferredoxin oxidoreductase subunit delta: oorD (CSF_1118); 2-oxoglutarate ferredoxin oxidoreductase subunit gamma: oorC (CSF_1115).
(7) Succinyl-CoA <=> Succinate. ATP + Succinate + CoA <=> ADP + Orthophosphate + Succinyl-CoA (R00405, EC 6.2.1.5). Catalysed by succinyl-CoA synthetase alpha subunit: sucD (CSF_1119); succinyl-CoA synthetase beta subunit: sucC (CSF_1120).
(8) Succinate <=> Fumarate. Quinone + Succinate <=> Hydroquinone + Fumarate (R02164, EC 1.3.5.1). Catalysed by succinate dehydrogenase flavoprotein subunit: frdA (CSF_0572); succinate dehydrogenase iron-sulfur subunit: mfrB (CSF_0065); succinate dehydrogenase cytochrome b subunit: mfrE (CSF_0066); succinate dehydrogenase iron-sulfur subunit: frdB (CSF_0573); succinate dehydrogenase subunit C: frdC (CSF_0571).
(9) Fumarate <=> (S)-Malate. (S)-Malate <=> Fumarate + H2O (R01082, EC 4.2.1.2). Catalysed by fumarate hydratase subunit alpha: CSF_0740; fumarate hydratase subunit beta: CSF_0741.
(10) (S)-Malate <=> Oxaloacetate. (S)-Malate + Quinone <=> Oxaloacetate + Hydroquinone (R00361, EC 1.1.5.4). Catalysed by malate dehydrogenase (quinone): mqo (CSF_1408).

## De novo purine biosynthesis, PRPP + glutamine => IMP (module M00048, partly present)
(1) 5-Phospho-alpha-D-ribose 1-diphosphate + L-Glutamine <=> 5-Phosphoribosylamine. 5-Phosphoribosylamine + Diphosphate + L-Glutamate <=> L-Glutamine + 5-Phospho-alpha-D-ribose 1-diphosphate + H2O (R01072, EC 2.4.2.14). Catalysed by amidophosphoribosyltransferase: purF (CSF_1423).
(2) 5-Phosphoribosylamine <=> 5'-Phosphoribosylglycinamide. ATP + 5-Phosphoribosylamine + Glycine <=> ADP + Orthophosphate + 5'-Phosphoribosylglycinamide (R04144, EC 6.3.4.13). Catalysed by phosphoribosylamine---glycine ligase: purD (CSF_1027).
(3) 5'-Phosphoribosylglycinamide <=> 5'-Phosphoribosyl-N-formylglycinamide. 10-Formyltetrahydrofolate + 5'-Phosphoribosylglycinamide <=> Tetrahydrofolate + 5'-Phosphoribosyl-N-formylglycinamide (R04325, EC 2.1.2.2). Catalysed by phosphoribosylglycinamide formyltransferase 1: purN (CSF_0322).
(4) 5'-Phosphoribosyl-N-formylglycinamide <=> 2-(Formamido)-N1-(5'-phosphoribosyl)acetamidine. ATP + 5'-Phosphoribosyl-N-formylglycinamide + L-Glutamine + H2O <=> ADP + Orthophosphate + 2-(Formamido)-N1-(5'-phosphoribosyl)acetamidine + L-Glutamate (R04463, EC 6.3.5.3). Catalysed by phosphoribosylformylglycinamidine synthase subunit PurS: purS (CSF_0665); phosphoribosylformylglycinamidine synthase subunit PurQ / glutaminase: purQ (CSF_0666); phosphoribosylformylglycinamidine synthase subunit PurL: purL (CSF_1378).
(5) 2-(Formamido)-N1-(5'-phosphoribosyl)acetamidine <=> Aminoimidazole ribotide. ATP + 2-(Formamido)-N1-(5'-phosphoribosyl)acetamidine <=> ADP + Orthophosphate + Aminoimidazole ribotide (R04208, EC 6.3.3.1). Catalysed by phosphoribosylformylglycinamidine cyclo-ligase: purM (CSF_0107).
(6) Aminoimidazole ribotide <=> 5-Carboxyamino-1-(5-phospho-D-ribosyl)imidazole. Reaction R07404. No gene is listed for this step.
(7) 5-Carboxyamino-1-(5-phospho-D-ribosyl)imidazole <=> 1-(5-Phospho-D-ribosyl)-5-amino-4-imidazolecarboxylate (R07405, EC 5.4.99.18). Catalysed by 5-(carboxyamino)imidazole ribonucleotide mutase: purE (CSF_1272).
(8) 1-(5-Phospho-D-ribosyl)-5-amino-4-imidazolecarboxylate <=> 1-(5'-Phosphoribosyl)-5-amino-4-(N-succinocarboxamide)-imidazole. ATP + 1-(5-Phospho-D-ribosyl)-5-amino-4-imidazolecarboxylate + L-Aspartate <=> ADP + Orthophosphate + 1-(5'-Phosphoribosyl)-5-amino-4-(N-succinocarboxamide)-imidazole (R04591, EC 6.3.2.6). Catalysed by phosphoribosylaminoimidazole-succinocarboxamide synthase: purC (CSF_0664).
(9) 1-(5'-Phosphoribosyl)-5-amino-4-(N-succinocarboxamide)-imidazole <=> 1-(5'-Phosphoribosyl)-5-amino-4-imidazolecarboxamide. 1-(5'-Phosphoribosyl)-5-amino-4-(N-succinocarboxamide)-imidazole <=> Fumarate + 1-(5'-Phosphoribosyl)-5-amino-4-imidazolecarboxamide (R04559, EC 4.3.2.2). Catalysed by adenylosuccinate lyase: purB.
(10) 1-(5'-Phosphoribosyl)-5-amino-4-imidazolecarboxamide <=> 1-(5'-Phosphoribosyl)-5-formamido-4-imidazolecarboxamide. 10-Formyltetrahydrofolate + 1-(5'-Phosphoribosyl)-5-amino-4-imidazolecarboxamide <=> Tetrahydrofolate + 1-(5'-Phosphoribosyl)-5-formamido-4-imidazolecarboxamide (R04560, EC 2.1.2.3). Catalysed by phosphoribosylaminoimidazolecarboxamide formyltransferase / IMP cyclohydrolase: purH (CSF_1382).
(11) 1-(5'-Phosphoribosyl)-5-formamido-4-imidazolecarboxamide <=> IMP. IMP + H2O <=> 1-(5'-Phosphoribosyl)-5-formamido-4-imidazolecarboxamide (R01127, EC 3.5.4.10). Catalysed by phosphoribosylaminoimidazolecarboxamide formyltransferase / IMP cyclohydrolase: purH.

## Reductive citrate cycle (Arnon-Buchanan cycle) (module M00173, partly present)
(1) Acetyl-CoA <=> Pyruvate. 2 Reduced ferredoxin + Acetyl-CoA + CO2 + 2 H+ <=> 2 Oxidized ferredoxin + Pyruvate + CoA (R01196, EC 1.2.7.1, 1.2.7.11). Catalysed by 2-oxoglutarate/2-oxoacid ferredoxin oxidoreductase subunit alpha: oorA; 2-oxoglutarate/2-oxoacid ferredoxin oxidoreductase subunit beta: oorB; pyruvate-ferredoxin/flavodoxin oxidoreductase: por (CSF_0418). Alternatively: Pyruvate + CoA + Oxidized flavodoxin <=> Acetyl-CoA + CO2 + Reduced flavodoxin (R10866, EC 1.2.8.1). Catalysed by pyruvate-ferredoxin/flavodoxin oxidoreductase: por.
(2) Pyruvate <=> Phosphoenolpyruvate. Reaction R00199 or R00206. No gene is listed for this step.
(3) Phosphoenolpyruvate <=> Oxaloacetate. Reaction R00345. No gene is listed for this step.
  Alternative to steps 2-3: Pyruvate <=> Oxaloacetate. ATP + Pyruvate + HCO3- <=> ADP + Orthophosphate + Oxaloacetate (R00344, EC 6.4.1.1). Catalysed by pyruvate carboxylase subunit A: pycA (CSF_1247); pyruvate carboxylase subunit B: pycB (CSF_0784).
(4) Oxaloacetate <=> (S)-Malate. Reaction R00342. No gene is listed for this step.
(5) (S)-Malate <=> Fumarate. Reaction R01082 (CSF_0740, CSF_0741), as in step 9 of module M00009.
(6) Fumarate <=> Succinate. Reaction R02164 (frdA, mfrB, mfrE, frdB, frdC), as in step 8 of module M00009.
(7) Succinate <=> Succinyl-CoA. Reaction R00405 (sucD, sucC), as in step 7 of module M00009.
(8) Succinyl-CoA <=> 2-Oxoglutarate. Reaction R01197 (oorA, oorB, oorD, oorC), as in the alternative to steps 4-5 of module M00009.
(9) 2-Oxoglutarate <=> Isocitrate. Reaction R00267 (icd), as in step 3 of module M00010.
(10) Isocitrate <=> cis-Aconitate. Reaction R01900 (acnB), as in step 2 of module M00010.
(11) cis-Aconitate <=> Citrate. Reaction R01325 (acnB), as in step 2 of module M00010.
(12) Citrate <=> (3S)-Citryl-CoA. Reaction R01322. No gene is listed for this step.
(13) (3S)-Citryl-CoA <=> Oxaloacetate + Acetyl-CoA. Reaction R00354. No gene is listed for this step.

## Tetrahydrofolate biosynthesis, GTP => THF (module M00126, partly present)
(1) GTP <=> Formamidopyrimidine nucleoside triphosphate. Reaction R00428 (folE, CSF_1268), as in step 1 of module M00988.
(2) Formamidopyrimidine nucleoside triphosphate <=> 2,5-Diaminopyrimidine nucleoside triphosphate. Reaction R05046 (folE, CSF_1268), as in step 2 of module M00988.
(3) 2,5-Diaminopyrimidine nucleoside triphosphate <=> 2,5-Diamino-6-(5'-triphosphoryl-3',4'-trihydroxy-2'-oxopentyl)-amino-4-oxopyrimidine. Reaction R05048 (folE, CSF_1268), as in step 3 of module M00988.
(4) 2,5-Diamino-6-(5'-triphosphoryl-3',4'-trihydroxy-2'-oxopentyl)-amino-4-oxopyrimidine <=> 7,8-Dihydroneopterin 3'-triphosphate. Reaction R04639 (folE, CSF_1268), as in step 4 of module M00988.
(5) 7,8-Dihydroneopterin 3'-triphosphate <=> Dihydroneopterin phosphate. Reaction R04638. No gene is listed for this step.
(6) Dihydroneopterin phosphate <=> 7,8-Dihydroneopterin. Reaction R04621. No gene is listed for this step.
(7) 7,8-Dihydroneopterin <=> 6-(Hydroxymethyl)-7,8-dihydropterin. 7,8-Dihydroneopterin <=> Glycolaldehyde + 6-(Hydroxymethyl)-7,8-dihydropterin (R03504, EC 4.1.2.25). Catalysed by 7,8-dihydroneopterin aldolase/epimerase/oxygenase: folB (CSF_0276).
(8) 6-(Hydroxymethyl)-7,8-dihydropterin <=> 6-Hydroxymethyl-7,8-dihydropterin diphosphate. ATP + 6-(Hydroxymethyl)-7,8-dihydropterin <=> AMP + 6-Hydroxymethyl-7,8-dihydropterin diphosphate (R03503, EC 2.7.6.3). Catalysed by 2-amino-4-hydroxy-6-hydroxymethyldihydropteridine diphosphokinase: folK (CSF_0561).
(9) From the product of step 7: 6-(Hydroxymethyl)-7,8-dihydropterin <=> Dihydropteroate. 6-(Hydroxymethyl)-7,8-dihydropterin + 4-Aminobenzoate <=> Dihydropteroate + H2O (R03066, EC 2.5.1.15). Catalysed by dihydropteroate synthase: folP (CSF_0441).
(10) From the product of step 8: 6-Hydroxymethyl-7,8-dihydropterin diphosphate <=> Dihydropteroate. 6-Hydroxymethyl-7,8-dihydropterin diphosphate + 4-Aminobenzoate <=> Diphosphate + Dihydropteroate (R03067, EC 2.5.1.15). Catalysed by dihydropteroate synthase: folP.
(11) Dihydropteroate <=> Dihydrofolate. ATP + Dihydropteroate + L-Glutamate <=> ADP + Orthophosphate + Dihydrofolate (R02237, EC 6.3.2.12, 6.3.2.17). Catalysed by dihydrofolate synthase / folylpolyglutamate synthase: folC (CSF_0750).
(12) Dihydrofolate <=> Tetrahydrofolate. Reaction R00936 or R00939. No gene is listed for this step.

## KDO2-lipid A biosynthesis, Raetz pathway, LpxL-LpxM type (module M00060, partly present)
(1) UDP-N-acetyl-alpha-D-glucosamine <=> UDP-3-O-(3-hydroxytetradecanoyl)-N-acetylglucosamine. (3R)-3-Hydroxytetradecanoyl-[acyl-carrier protein] + UDP-N-acetyl-alpha-D-glucosamine <=> Acyl-carrier protein + UDP-3-O-(3-hydroxytetradecanoyl)-N-acetylglucosamine (R04567, EC 2.3.1.129). Catalysed by UDP-N-acetylglucosamine acyltransferase: lpxA (CSF_0411).
(2) UDP-3-O-(3-hydroxytetradecanoyl)-N-acetylglucosamine <=> UDP-3-O-(3-hydroxytetradecanoyl)-D-glucosamine. UDP-3-O-(3-hydroxytetradecanoyl)-N-acetylglucosamine + H2O <=> UDP-3-O-(3-hydroxytetradecanoyl)-D-glucosamine + Acetate (R04587, EC 3.5.1.108). Catalysed by UDP-3-O-[3-hydroxymyristoyl] N-acetylglucosamine deacetylase: lpxC (CSF_0218).
(3) UDP-3-O-(3-hydroxytetradecanoyl)-D-glucosamine <=> UDP-2,3-bis(3-hydroxytetradecanoyl)glucosamine. UDP-3-O-(3-hydroxytetradecanoyl)-D-glucosamine + (3R)-3-Hydroxytetradecanoyl-[acyl-carrier protein] <=> UDP-2,3-bis(3-hydroxytetradecanoyl)glucosamine + Acyl-carrier protein (R04550, EC 2.3.1.191). Catalysed by UDP-3-O-[3-hydroxymyristoyl] glucosamine N-acyltransferase: lpxD (CSF_1200).
(4) UDP-2,3-bis(3-hydroxytetradecanoyl)glucosamine <=> Lipid X. UDP-2,3-bis(3-hydroxytetradecanoyl)glucosamine + H2O <=> UMP + Lipid X (R04549, EC 3.6.1.54). Catalysed by UDP-2,3-diacylglucosamine hydrolase: lpxH (CSF_1479).
(5) UDP-2,3-bis(3-hydroxytetradecanoyl)glucosamine + Lipid X <=> Lipid A disaccharide. UDP-2,3-bis(3-hydroxytetradecanoyl)glucosamine + Lipid X <=> UDP + Lipid A disaccharide (R04606, EC 2.4.1.182). Catalysed by lipid-A-disaccharide synthase: lpxB (CSF_1482).
(6) Lipid A disaccharide <=> 2,3,2'3'-Tetrakis(3-hydroxytetradecanoyl)-D-glucosaminyl-1,6-beta-D-glucosamine 1,4'-bisphosphate. ATP + Lipid A disaccharide <=> ADP + 2,3,2'3'-Tetrakis(3-hydroxytetradecanoyl)-D-glucosaminyl-1,6-beta-D-glucosamine 1,4'-bisphosphate (R04657, EC 2.7.1.130). Catalysed by tetraacyldisaccharide 4'-kinase: lpxK (CSF_0826).
(7) 2,3,2'3'-Tetrakis(3-hydroxytetradecanoyl)-D-glucosaminyl-1,6-beta-D-glucosamine 1,4'-bisphosphate <=> 3-Deoxy-D-manno-octulosonyl-lipid IV(A). 2,3,2'3'-Tetrakis(3-hydroxytetradecanoyl)-D-glucosaminyl-1,6-beta-D-glucosamine 1,4'-bisphosphate + CMP-3-deoxy-D-manno-octulosonate <=> 3-Deoxy-D-manno-octulosonyl-lipid IV(A) + CMP (R04658, EC 2.4.99.12). Catalysed by 3-deoxy-D-manno-octulosonic-acid transferase: kdtA (CSF_1266).
(8) 3-Deoxy-D-manno-octulosonyl-lipid IV(A) <=> KDO2-lipid IVA. 3-Deoxy-D-manno-octulosonyl-lipid IV(A) + CMP-3-deoxy-D-manno-octulosonate <=> KDO2-lipid IVA + CMP (R05074, EC 2.4.99.13). Catalysed by 3-deoxy-D-manno-octulosonic-acid transferase: kdtA.
(9) KDO2-lipid IVA <=> Lauroyl-KDO2-lipid IV(A). Dodecanoyl-[acyl-carrier protein] + KDO2-lipid IVA <=> Lauroyl-KDO2-lipid IV(A) + Acyl-carrier protein (R05146, EC 2.3.1.241). Catalysed by Kdo2-lipid IVA lauroyltransferase/acyltransferase: waaM (CSF_0905).
(10) Lauroyl-KDO2-lipid IV(A) <=> KDO2-lipid A. Reaction R05075. No gene is listed for this step.

## Riboflavin biosynthesis, plants and bacteria, GTP => riboflavin/FMN/FAD (module M00125, partly present)
(1) GTP <=> 2,5-Diamino-6-(5-phospho-D-ribosylamino)pyrimidin-4(3H)-one. GTP + 4 H2O <=> Formate + 2,5-Diamino-6-(5-phospho-D-ribosylamino)pyrimidin-4(3H)-one + 2 Orthophosphate (R00425, EC 3.5.4.25). Catalysed by GTP cyclohydrolase II: ribA (CSF_1316); 3,4-dihydroxy 2-butanone 4-phosphate synthase / GTP cyclohydrolase II: ribAB (CSF_0167).
(2) 2,5-Diamino-6-(5-phospho-D-ribosylamino)pyrimidin-4(3H)-one <=> 5-Amino-6-(5'-phosphoribosylamino)uracil. 2,5-Diamino-6-(5-phospho-D-ribosylamino)pyrimidin-4(3H)-one + H2O <=> 5-Amino-6-(5'-phosphoribosylamino)uracil + Ammonia (R03459, EC 3.5.4.26). Catalysed by diaminohydroxyphosphoribosylaminopyrimidine deaminase / 5-amino-6-(5-phosphoribosylamino)uracil reductase: ribD (CSF_0364).
(3) 5-Amino-6-(5'-phosphoribosylamino)uracil <=> 5-Amino-6-(5'-phospho-D-ribitylamino)uracil. 5-Amino-6-(5'-phospho-D-ribitylamino)uracil + NADP+ <=> 5-Amino-6-(5'-phosphoribosylamino)uracil + NADPH + H+ (R03458, EC 1.1.1.193). Catalysed by diaminohydroxyphosphoribosylaminopyrimidine deaminase / 5-amino-6-(5-phosphoribosylamino)uracil reductase: ribD.
(4) 5-Amino-6-(5'-phospho-D-ribitylamino)uracil <=> 5-Amino-6-(1-D-ribitylamino)uracil. Reaction R07280. No gene is listed for this step.
(5) New starting compound: D-Ribulose 5-phosphate <=> L-3,4-Dihydroxybutan-2-one 4-phosphate. D-Ribulose 5-phosphate <=> L-3,4-Dihydroxybutan-2-one 4-phosphate + Formate (R07281, EC 4.1.99.12). Catalysed by 3,4-dihydroxy 2-butanone 4-phosphate synthase / GTP cyclohydrolase II: ribAB.
(6) 5-Amino-6-(1-D-ribitylamino)uracil + L-3,4-Dihydroxybutan-2-one 4-phosphate <=> 6,7-Dimethyl-8-(D-ribityl)lumazine. 5-Amino-6-(1-D-ribitylamino)uracil + L-3,4-Dihydroxybutan-2-one 4-phosphate <=> 6,7-Dimethyl-8-(D-ribityl)lumazine + 2 H2O + Orthophosphate (R04457, EC 2.5.1.78). Catalysed by 6,7-dimethyl-8-ribityllumazine synthase: ribH (CSF_0070).
(7) 6,7-Dimethyl-8-(D-ribityl)lumazine <=> Riboflavin. 2 6,7-Dimethyl-8-(D-ribityl)lumazine <=> Riboflavin + 5-Amino-6-(1-D-ribitylamino)uracil (R00066, EC 2.5.1.9). Catalysed by riboflavin synthase: ribE (CSF_0971).
(8) Riboflavin <=> FMN. ATP + Riboflavin <=> ADP + FMN (R00549, EC 2.7.1.26). Catalysed by riboflavin kinase / FMN adenylyltransferase: ribF (CSF_0444).
(9) FMN <=> FAD. ATP + FMN <=> Diphosphate + FAD (R00161, EC 2.7.7.2). Catalysed by riboflavin kinase / FMN adenylyltransferase: ribF.

## Glycolysis (Embden-Meyerhof pathway), glucose => pyruvate (module M00001, partly present)
(1) alpha-D-Glucose <=> alpha-D-Glucose 6-phosphate. Reaction R01786 or R02189 or R09085. No gene is listed for this step.
(2) alpha-D-Glucose 6-phosphate <=> D-Fructose 6-phosphate (R13199, EC 5.3.1.9). Catalysed by glucose-6-phosphate isomerase: pgi (CSF_0627).
(3) D-Fructose 6-phosphate <=> D-Fructose 1,6-bisphosphate. Reaction R00756 or R05805. No gene is listed for this step.
(4) D-Fructose 1,6-bisphosphate <=> Glycerone phosphate + D-Glyceraldehyde 3-phosphate. Reaction R01068 (fbaA), as in step 7 of module M00003.
(5) Glycerone phosphate <=> D-Glyceraldehyde 3-phosphate. Reaction R01015 (tpiA), as in step 6 of module M00003.
(6) D-Glyceraldehyde 3-phosphate <=> 3-Phospho-D-glyceroyl phosphate. Reaction R01061 (gapA), as in step 5 of module M00003.
(7) 3-Phospho-D-glyceroyl phosphate <=> 3-Phospho-D-glycerate. Reaction R01512 (pgk), as in step 4 of module M00003.
(8) 3-Phospho-D-glycerate <=> 2-Phospho-D-glycerate. Reaction R01518 (pgm), as in step 3 of module M00003.
(9) 2-Phospho-D-glycerate <=> Phosphoenolpyruvate. Reaction R00658 (eno), as in step 2 of module M00003.
(10) Phosphoenolpyruvate <=> Pyruvate. ATP + Pyruvate <=> ADP + Phosphoenolpyruvate (R00200, EC 2.7.1.40). Catalysed by pyruvate kinase: pykF (CSF_1407).

## Methionine biosynthesis, aspartate => homoserine => methionine (module M00017, partly present)
(1) L-Aspartate <=> 4-Phospho-L-aspartate. Reaction R00480 (lysC), as in step 1 of module M00526.
(2) 4-Phospho-L-aspartate <=> L-Aspartate 4-semialdehyde. Reaction R02291 (asd), as in step 2 of module M00526.
(3) L-Aspartate 4-semialdehyde <=> L-Homoserine. Reaction R01773 (hom), as in step 3 of module M00018. Alternatively: Reaction R01775 (hom), as in step 3 of module M00018.
(4) L-Homoserine <=> O-Succinyl-L-homoserine. Succinyl-CoA + L-Homoserine <=> CoA + O-Succinyl-L-homoserine (R01777, EC 2.3.1.46). Catalysed by homoserine O-acetyltransferase/O-succinyltransferase: metX (CSF_0383).
